AGORA2 Streptococcus mutans 15JP3: NAD metabolism
Organism: Streptococcus mutans 15JP3
14 reactions and 16 genes.

1. NAD Kinase (NADK), EC 2.7.1.23
   ATP + Nicotinamide adenine dinucleotide -> ADP + proton + Nicotinamide adenine dinucleotide phosphate  (cytosol)
   Genes: SMU20_RS04625

2. NAD kinase (dTTP) (NADK2), EC 2.7.1.23
   dTTP + Nicotinamide adenine dinucleotide -> dTDP + proton + Nicotinamide adenine dinucleotide phosphate  (cytosol)
   Genes: SMU20_RS04625

3. nicotinamide-nucleotide adenylyltransferase (NMNAT), EC 2.7.7.1, 2.7.7.18
   ATP + proton + NMN -> Nicotinamide adenine dinucleotide + Diphosphate  (cytosol)
   Genes: SMU20_RS04335

4. NMN phosphatase (NMNPH), EC 3.1.3.2
   ADP + proton + NMN -> ATP + N-Ribosylnicotinamide  (cytosol)
   Genes: SMU20_RS06290

5. Purine-Nucleoside Phosphorylase (PNP), EC 2.4.2.-, 2.4.2.1
   hydrogenphosphate + N-Ribosylnicotinamide <-> proton + Nicotinamide + alpha-D-Ribose 1-phosphate  (cytosol)
   Genes: (SMU20_RS07360 or SMU20_RS07370) or SMU20_RS07360 or (WP_002263785.1 or WP_002264102.1 or I6L88_RS03360)

6. nicotinamidase (NNAM), EC 3.5.1.19
   Water + Nicotinamide -> Nicotinate + Ammonium  (cytosol)
   Genes: SMU20_RS04270

7. NAPRTase (NAPRT), EC 2.4.2.11
   proton + Nicotinate + 5-Phospho-alpha-D-ribose 1-diphosphate -> Nicotinate D-ribonucleotide + Diphosphate  (cytosol)
   Genes: I6L88_RS06755 or SMU20_RS05930

8. Nicotinate-Nucleotide Adenylyltransferase (NNATr), EC 2.7.7.1, 2.7.7.18
   ATP + proton + Nicotinate D-ribonucleotide -> Deamino-NAD+ + Diphosphate  (cytosol)
   Genes: 857152.3.1022_4.peg

9. NAD synthase (nh3) (NADS1), EC 6.3.1.5, 6.3.5.1
   ATP + Deamino-NAD+ + Ammonium -> AMP + proton + Nicotinamide adenine dinucleotide + Diphosphate  (cytosol)
   Genes: 857152.3.696.peg

10. NAD Synthase (Glutamine-Hydrolysing) (NADS2), EC 6.3.5.1
   ATP + Deamino-NAD+ + L-glutamine + Water -> AMP + L-glutamate + proton + Nicotinamide adenine dinucleotide + Diphosphate  (cytosol)
   Genes: WP_002267555.1

11. Nicotinate-nucleotide dimethylbenzimidazole phosphoribosyltransferase (NNDMBRT), EC 2.4.2.21
   5,6-Dimethylbenzimidazole + Nicotinate D-ribonucleotide -> N1-(5-Phospho-alpha-D-ribosyl)-5,6-dimethylbenzimidazole + proton + Nicotinate  (cytosol)

12. nucleotide phosphatase (NP1_r), EC 2.4.2.1
   proton + Nicotinate + alpha-D-Ribose 1-phosphate <-> Nicotinate D-ribonucleoside + hydrogenphosphate  (cytosol)
   Genes: (SMU20_RS07360 or SMU20_RS07370) or (WP_002264102.1 or I6L88_RS03360 or WP_002263785.1)

13. Nicotinate D-Ribonucleotide Phosphohydrolase (NT5C), EC 3.1.3.-, 3.1.3.5
   Water + Nicotinate D-ribonucleotide -> Nicotinate D-ribonucleoside + hydrogenphosphate  (cytosol)
   Genes: SMU20_RS00430

14. NADH peroxidase (NPR)
   Hydrogen peroxide + proton + Nicotinamide adenine dinucleotide - reduced -> 2 Water + Nicotinamide adenine dinucleotide  (cytosol)
   Genes: SMU20_RS06165 or SMU20_RS06165